blankName (saracardoso/Metabolic_Models): Transport reactions (part 3 of 21)
Organism: Homo sapiens
4034 reactions and 586 genes.

315. MAR06105
   GSH [cytosol] + HCO3- [cytosol] + thromboxane B2 [extracellular] → GSH [extracellular] + HCO3- [extracellular] + thromboxane B2 [cytosol]
   Genes: SLCO1B1
   Evidence: PMID 11076394, 11076396, 14579113 Closed in the default model.

316. MAR06253
   thromboxane B2 [cytosol] → thromboxane B2 [extracellular]
   Genes: SLC22A10
   Evidence: PMID 12883891, 12856180, 11023036, 1554704, 18021224, 4553030, 793184, 8725559, 8781017, 12739169 Closed in the default model.

317. MAR06145
   glutathionyl-leukotriene C4 [cytosol] + HCO3- [cytosol] + thromboxane B2 [extracellular] → glutathionyl-leukotriene C4 [extracellular] + HCO3- [extracellular] + thromboxane B2 [cytosol]
   Genes: SLCO1B1
   Evidence: PMID 14579113, 11076396 Closed in the default model.

318. Transport of Thromboxane B2
   thromboxane B2 [cytosol] → thromboxane B2 [endoplasmic reticulum] Closed in the default model.

319. Transport of Thromboxane B2
   ATP [cytosol] + H2O [cytosol] + thromboxane B2 [cytosol] → ADP [cytosol] + H+ [cytosol] + Pi [cytosol] + thromboxane B2 [extracellular]
   Evidence: PMID 15070098 Closed in the default model.

320. MAR06147
   HCO3- [cytosol] + S-glutathionyl-ethacrynic acid [cytosol] + thromboxane B2 [extracellular] → HCO3- [extracellular] + S-glutathionyl-ethacrynic acid [extracellular] + thromboxane B2 [cytosol]
   Genes: SLCO1B1
   Evidence: PMID 14579113, 11076396 Closed in the default model.

321. MAR06107
   bilirubin-monoglucuronoside [extracellular] + GSH [cytosol] + HCO3- [cytosol] → bilirubin-monoglucuronoside [cytosol] + GSH [extracellular] + HCO3- [extracellular]
   Genes: SLCO1B1
   Evidence: PMID 11076394, 11076396, 14579113 Closed in the default model.

322. MAR06258
   bilirubin-monoglucuronoside [cytosol] → bilirubin-monoglucuronoside [extracellular]
   Genes: SLC22A10
   Evidence: PMID 12883891, 12856180, 11023036, 1554704, 18021224, 4553030, 793184, 8725559, 8781017, 12739169 Closed in the default model.

323. MAR06160
   bilirubin-monoglucuronoside [extracellular] + glutathionyl-leukotriene C4 [cytosol] + HCO3- [cytosol] → bilirubin-monoglucuronoside [cytosol] + glutathionyl-leukotriene C4 [extracellular] + HCO3- [extracellular]
   Genes: SLCO1B1
   Evidence: PMID 14579113, 11076396 Closed in the default model.

324. MAR08633
   ATP [cytosol] + bilirubin-monoglucuronoside [cytosol] + H2O [cytosol] → ADP [cytosol] + bilirubin-monoglucuronoside [extracellular] + H+ [cytosol] + Pi [cytosol]
   Genes: ABCC1 Closed in the default model.

325. MAR06161
   bilirubin-monoglucuronoside [extracellular] + HCO3- [cytosol] + S-glutathionyl-2-4-dinitrobenzene [cytosol] → bilirubin-monoglucuronoside [cytosol] + HCO3- [extracellular] + S-glutathionyl-2-4-dinitrobenzene [extracellular]
   Genes: SLCO1B1
   Evidence: PMID 14579113, 11076396 Closed in the default model.

326. Glucuronidated Compound Transport
   bilirubin-monoglucuronoside [cytosol] → bilirubin-monoglucuronoside [endoplasmic reticulum] Closed in the default model.

327. MAR01897
   ATP [endoplasmic reticulum] + bilirubin-monoglucuronoside [endoplasmic reticulum] + H2O [endoplasmic reticulum] → ADP [endoplasmic reticulum] + bilirubin-monoglucuronoside [extracellular] + H+ [endoplasmic reticulum] + Pi [endoplasmic reticulum]
   Genes: ABCC2 or ABCC1
   Evidence: PMID 16983557, 16847695 Closed in the default model.

328. MAR06162
   bilirubin-monoglucuronoside [extracellular] + HCO3- [cytosol] + S-glutathionyl-ethacrynic acid [cytosol] → bilirubin-monoglucuronoside [cytosol] + HCO3- [extracellular] + S-glutathionyl-ethacrynic acid [extracellular]
   Genes: SLCO1B1
   Evidence: PMID 14579113, 11076396 Closed in the default model.

329. MAR08632
   bilirubin-monoglucuronoside [extracellular] + HCO3- [cytosol] → bilirubin-monoglucuronoside [cytosol] + HCO3- [extracellular]
   Genes: SLCO1B3 or SLCO1B1 Closed in the default model.

330. MAR06108
   bilirubin [extracellular] + glutathionyl-leukotriene C4 [cytosol] + HCO3- [cytosol] → bilirubin [cytosol] + glutathionyl-leukotriene C4 [extracellular] + HCO3- [extracellular]
   Genes: SLCO1A2 and SLCO1B3
   Evidence: PMID 14579113, 11076396 Closed in the default model.

331. MAR06109
   bilirubin [extracellular] + HCO3- [cytosol] + S-glutathionyl-2-4-dinitrobenzene [cytosol] → bilirubin [cytosol] + HCO3- [extracellular] + S-glutathionyl-2-4-dinitrobenzene [extracellular]
   Genes: SLCO1A2 and SLCO1B3
   Evidence: PMID 14579113, 11076396 Closed in the default model.

332. MAR06110
   bilirubin [extracellular] + HCO3- [cytosol] + S-glutathionyl-ethacrynic acid [cytosol] → bilirubin [cytosol] + HCO3- [extracellular] + S-glutathionyl-ethacrynic acid [extracellular]
   Genes: SLCO1A2 and SLCO1B3
   Evidence: PMID 14579113, 11076396 Closed in the default model.

333. MAR06243
   serotonin [cytosol] → serotonin [extracellular]
   Genes: SLC22A2 or SLC22A3 or SLC29A4 or SLC22A1
   Evidence: PMID 12883891 Closed in the default model.

334. MAR06215
   GSH [cytosol] + HCO3- [cytosol] + serotonin [extracellular] → GSH [extracellular] + HCO3- [extracellular] + serotonin [cytosol]
   Genes: SLCO1A2 and SLCO1B3
   Evidence: PMID 14579113 Closed in the default model.

335. MAR06244
   2 K+ [cytosol] + 2 Na+ [extracellular] + serotonin [extracellular] → 2 K+ [extracellular] + 2 Na+ [cytosol] + serotonin [cytosol]
   Genes: SLC6A4 Closed in the default model.

336. MAR09612
   Na+ [extracellular] + serotonin [extracellular] → Na+ [cytosol] + serotonin [cytosol] Closed in the default model.

337. Serotonin Transport by Ent4
   H+ [extracellular] + serotonin [extracellular] → H+ [cytosol] + serotonin [cytosol]
   Genes: SLC29A4 Closed in the default model.

338. MAR06241
   noradrenaline [cytosol] → noradrenaline [extracellular]
   Genes: SLC22A2 or SLC22A3 or SLC29A4 or SLC22A1
   Evidence: PMID 12883891 Closed in the default model.

339. MAR06214
   GSH [cytosol] + HCO3- [cytosol] + noradrenaline [extracellular] → GSH [extracellular] + HCO3- [extracellular] + noradrenaline [cytosol]
   Genes: SLCO1A2 and SLCO1B3
   Evidence: PMID 14579113 Closed in the default model.

340. MAR07637
   2 ATP [cytosol] + 2 H2O [cytosol] + 3 noradrenaline [cytosol] → 2 ADP [cytosol] + 2 H+ [cytosol] + 3 noradrenaline [extracellular] + 2 Pi [cytosol]
   Genes: SLC18A1 or SLC18A2

341. MAR06242
   2 Na+ [extracellular] + noradrenaline [extracellular] → 2 Na+ [cytosol] + noradrenaline [cytosol]
   Genes: SLC6A2 or SLC6A3 Closed in the default model.

342. Secretion of Noradrenaline  via Secretory Vesicle (ATP Driven), EC 2.7.7.18
   ATP [cytosol] + H2O [cytosol] + noradrenaline [cytosol] → ADP [cytosol] + H+ [cytosol] + noradrenaline [extracellular] + Pi [cytosol]
   Genes: SLC18A1 or SLC18A2
   Evidence: PMID 12827358, 15383652 Closed in the default model.

343. MAR09615
   Na+ [extracellular] + noradrenaline [extracellular] → Na+ [cytosol] + noradrenaline [cytosol]
   Genes: SLC6A2 or SLC6A3 Closed in the default model.

344. MAR06530
   chloride [extracellular] + 2 sulfate [cytosol] → chloride [cytosol] + 2 sulfate [extracellular]
   Genes: SLC26A6

345. MAR07699
   2 Na+ [extracellular] + sulfate [extracellular] → 2 Na+ [cytosol] + sulfate [cytosol]
   Genes: SLC13A1 or SLC13A4 Closed in the default model.

346. MAR04863
   succinate [cytosol] + sulfate [mitochondria] ⇌ succinate [mitochondria] + sulfate [cytosol]
   Genes: SLC25A10
   Evidence: PMID 14598172, 10585886, 4424886, 4441366, 5099217, 8329439

347. MAR04864
   succinate [cytosol] + sulfite [mitochondria] ⇌ succinate [mitochondria] + sulfite [cytosol]
   Genes: SLC25A10
   Evidence: PMID 14598172, 10585886, 4424886, 4441366, 5099217, 8329439

348. MAR03951
   Na+ [cytosol] + sulfite [cytosol] → Na+ [extracellular] + sulfite [extracellular] Closed in the default model.

349. Transport of Methylmalonate, Antiport with Sulphite
   methylmalonate [cytosol] + sulfite [extracellular] ⇌ sulfite [cytosol] + methylmalonate [extracellular]
   Evidence: PMID 18213522

350. Transport of Methylmalonate, Antiport with Sulphate
   methylmalonate [cytosol] + sulfate [extracellular] ⇌ sulfate [cytosol] + methylmalonate [extracellular]
   Evidence: PMID 18213522

351. Transport of Methylmalonate, Antiport with Thio-Sulphate
   methylmalonate [cytosol] + thiosulfate [extracellular] ⇌ thiosulfate [cytosol] + methylmalonate [extracellular]
   Evidence: PMID 18213522

352. MAR06522
   malate [cytosol] + thiosulfate [mitochondria] ⇌ malate [mitochondria] + thiosulfate [cytosol]
   Genes: SLC25A10

353. MAR03949
   malate [mitochondria] + OAA [cytosol] → malate [cytosol] + OAA [mitochondria] Closed in the default model.

354. MAR04865
   malate [cytosol] + Pi [mitochondria] → malate [mitochondria] + Pi [cytosol]
   Genes: SLC25A10
   Evidence: PMID 14598172, 10585886, 4424886, 4441366, 5099217, 8329439

355. MAR04867
   malate [cytosol] + sulfate [mitochondria] ⇌ malate [mitochondria] + sulfate [cytosol]
   Genes: SLC25A10
   Evidence: PMID 14598172, 10585886, 4424886, 4441366, 5099217, 8329439

356. MAR04868
   malate [cytosol] + sulfite [mitochondria] ⇌ malate [mitochondria] + sulfite [cytosol]
   Genes: SLC25A10
   Evidence: PMID 14598172, 10585886, 4424886, 4441366, 5099217, 8329439

357. MAR04184, EC 1.8.2.1
   2 ferricytochrome C [mitochondria] + H2O [cytosol] + sulfite [cytosol] → 2 ferrocytochrome C [mitochondria] + 2 H+ [cytosol] + sulfate [cytosol]
   Genes: SUOX
   Evidence: PMID 17459792

358. MAR04871
   malonate [cytosol] + sulfate [mitochondria] ⇌ malonate [mitochondria] + sulfate [cytosol]
   Genes: SLC25A10
   Evidence: PMID 14598172, 10585886, 4424886, 4441366, 5099217, 8329439

359. MAR04872
   malonate [cytosol] + sulfite [mitochondria] ⇌ malonate [mitochondria] + sulfite [cytosol]
   Genes: SLC25A10
   Evidence: PMID 14598172, 10585886, 4424886, 4441366, 5099217, 8329439

360. MAR07770
   sulfate [cytosol] ⇌ sulfate [lysosome]

361. Active Transport, EC 4.1.3.6
   ATP [cytosol] + H2O [cytosol] + sulfate [cytosol] → ADP [cytosol] + H+ [cytosol] + Pi [cytosol] + sulfate [extracellular]
   Evidence: PMID 15297262 Closed in the default model.

362. MAR07700
   3 Na+ [extracellular] + sulfate [extracellular] → 3 Na+ [cytosol] + sulfate [cytosol]
   Genes: SLC13A1 Closed in the default model.

363. Transport of 5-Hydroxyindoleacetate
   sulfate [cytosol] + 5-hydroxyindoleacetate [extracellular] ⇌ 5-hydroxyindoleacetate [cytosol] + sulfate [extracellular]
   Genes: SLC4A1

364. MAR08736
   oxalate [cytosol] + 2 sulfate [extracellular] → oxalate [extracellular] + 2 sulfate [cytosol]
   Genes: SLC26A6 Closed in the default model.

365. MAR07902
   2 HCO3- [cytosol] + oxalate [extracellular] → 2 HCO3- [extracellular] + oxalate [cytosol]
   Genes: SLC26A3 or SLC26A1 or SLC26A2 Closed in the default model.

366. MAR06531
   2 chloride [extracellular] + oxalate [cytosol] → 2 chloride [cytosol] + oxalate [extracellular]
   Genes: SLC26A6

367. MAR06331
   oxalate [cytosol] + Pi [mitochondria] → oxalate [mitochondria] + Pi [cytosol]
   Genes: SLC25A10
   Evidence: PMID 14598172, 10585886, 4424886, 4441366, 5099217, 8329439

368. Transport of Quinolinic Acid
   sulfate [cytosol] + quinolinate [extracellular] ⇌ quinolinate [cytosol] + sulfate [extracellular]
   Genes: SLC22A6

369. MAR09590
   2 H+ [extracellular] + sulfate [extracellular] → 2 H+ [cytosol] + sulfate [cytosol]
   Genes: SLC26A1 or SLC26A2 Closed in the default model.

370. Transport of L-Malate
   malate [extracellular] ⇌ malate [cytosol]

371. Folate Transport by OATP
   folate [extracellular] + HCO3- [cytosol] → folate [cytosol] + HCO3- [extracellular]
   Genes: SLCO1A2 or SLCO1B1 Closed in the default model.

372. Transport of Trans-4-Coumarate, Extracellular
   4-coumarate [cytosol] + hydroxide [extracellular] ⇌ hydroxide [cytosol] + 4-coumarate [extracellular]
   Genes: SLC22A11
   Evidence: PMID 21538853, 17229912

373. Transport by Rfc into Extracellular Space
   hydroxide [cytosol] + 5,10-methylene-THF [extracellular] → 5,10-methylene-THF [cytosol] + hydroxide [extracellular]
   Genes: SLC19A1
   Evidence: PMID 12852262 Closed in the default model.

374. MAR03950
   5,10-methylene-THF [cytosol] ⇌ 5,10-methylene-THF [mitochondria]

375. Transport by ABCa11 into Extracellular Space
   5,10-methylene-THF [cytosol] + ATP [cytosol] + H2O [cytosol] → ADP [cytosol] + H+ [cytosol] + Pi [cytosol] + 5,10-methylene-THF [extracellular]
   Genes: ABCB4 or ABCC2 or ABCC1 or ABCC5 or ABCG2 or ABCC11 or ABCC4
   Evidence: PMID 21568705 Closed in the default model.

376. Transport by Pcet into Extracellular Space
   H+ [extracellular] + 5,10-methylene-THF [extracellular] → 5,10-methylene-THF [cytosol] + H+ [cytosol]
   Genes: SLC46A1
   Evidence: PMID 24653705, 23609145 Closed in the default model.

377. Transport by Folr into Extracellular Space, EC 3.6.3.44
   5,10-methylene-THF [extracellular] → 5,10-methylene-THF [cytosol]
   Genes: FOLR1 or FOLR3 or FOLR2
   Evidence: PMID 21568705

378. MAR07685
   hydroxide [extracellular] + THF [cytosol] → hydroxide [cytosol] + THF [extracellular]
   Genes: SLC19A1
   Evidence: PMID 9602167 Closed in the default model.

379. Tetrahydrofolate Transport via Anion Antiport
   H2O [cytosol] + THF [extracellular] → H2O [extracellular] + THF [cytosol]
   Genes: SLC19A1
   Evidence: PMID 11375437, 14770311 Closed in the default model.

380. MAR03952
   THF [cytosol] ⇌ THF [mitochondria]

381. MAR08134
   THF [cytosol] ⇌ THF [lysosome]

382. MAR07687
   3 hydroxide [extracellular] + thiamin-PPP [cytosol] → 3 hydroxide [cytosol] + thiamin-PPP [extracellular]
   Genes: SLC19A1
   Evidence: PMID 9602167 Closed in the default model.

383. Thiamine Monophosphate Transport in via Anion Antiport
   H2O [cytosol] + thiamin-P [extracellular] ⇌ H2O [extracellular] + thiamin-P [cytosol]
   Genes: SLC19A1
   Evidence: PMID 10542220, 14770311

384. Thiamine Monophosphate Transport, Mitochondrial
   H2O [mitochondria] + thiamin-P [cytosol] → H2O [cytosol] + thiamin-P [mitochondria]
   Evidence: PMID 12014993, 9755848 Closed in the default model.

385. MAR06524
   chloride [extracellular] + Na+ [extracellular] → chloride [cytosol] + Na+ [cytosol]
   Genes: SLC12A3 Closed in the default model.

386. MAR06525
   chloride [extracellular] + HCO3- [cytosol] → chloride [cytosol] + HCO3- [extracellular]
   Genes: SLC4A1 or CELSR3 or SLC26A4 or SLC26A3 or SLC4A9 or SLC4A3 or SLC4A2 Closed in the default model.

387. MAR06526
   2 chloride [extracellular] + Na+ [extracellular] + NH4+ [extracellular] → 2 chloride [cytosol] + Na+ [cytosol] + NH4+ [cytosol]
   Genes: SLC12A2 or SLC12A1

388. MAR06527
   chloride [extracellular] + NH4+ [extracellular] → chloride [cytosol] + NH4+ [cytosol]
   Genes: SLC12A7 or SLC12A4 or SLC12A6 Closed in the default model.

389. MAR06529
   chloride [extracellular] + 2 formate [cytosol] → chloride [cytosol] + 2 formate [extracellular]
   Genes: SLC26A4 Closed in the default model.

390. MAR06041
   (R)-3-hydroxybutanoate [cytosol] + formate [extracellular] → (R)-3-hydroxybutanoate [extracellular] + formate [cytosol]
   Genes: SLC16A8 or SLC16A6 or SLC16A7 or SLC16A3 or SLC16A1 or SLC16A4 or SLC16A5
   Evidence: PMID 12739169 Closed in the default model.

391. MAR08670
   2 chloride [extracellular] + formate [cytosol] → 2 chloride [cytosol] + formate [extracellular]
   Genes: SLC26A6 Closed in the default model.

392. MAR04944
   formate [cytosol] → formate [mitochondria]
   Genes: SLC19A1
   Evidence: PMID 11300510, 16171773, 18288723, 3768436, 911815 Closed in the default model.

393. MAR08871
   formate [cytosol] ⇌ formate [nucleus]

394. MAR04942
   formate [cytosol] ⇌ formate [endoplasmic reticulum]
   Genes: SLC19A1
   Evidence: PMID 11300510, 16171773, 18288723, 3768436, 911815

395. MAR06532
   2 chloride [extracellular] + HCO3- [cytosol] → 2 chloride [cytosol] + HCO3- [extracellular]
   Genes: SLC4A8 or SLC4A10 or SLC26A6 Closed in the default model.

396. MAR06534
   chloride [extracellular] + 2 HCO3- [cytosol] → chloride [cytosol] + 2 HCO3- [extracellular]
   Genes: SLC26A8 or SLC26A7 or SLC26A2 or SLC26A9 Closed in the default model.

397. MAR08671
   chloride [extracellular] + 2 iodide [cytosol] → chloride [cytosol] + 2 iodide [extracellular]
   Genes: SLC26A4 Closed in the default model.

398. MAR06989
   iodide [extracellular] + Na+ [extracellular] → iodide [cytosol] + Na+ [cytosol]
   Genes: SLC5A5

399. MAR07739
   iodide [cytosol] → iodide [extracellular]
   Genes: SLC5A8 Closed in the default model.

400. MAR08924
   iodide [extracellular] + 2 Na+ [extracellular] → iodide [cytosol] + 2 Na+ [cytosol]
   Genes: SLC5A5 Closed in the default model.

401. MAR06990
   iodide [cytosol] → iodide [endoplasmic reticulum] Closed in the default model.

402. MAR09591
   alanine [extracellular] + chloride [extracellular] + 2 Na+ [extracellular] → alanine [cytosol] + chloride [cytosol] + 2 Na+ [cytosol]
   Genes: SLC6A9 or SLC6A14 Closed in the default model.

403. MAR05458
   alanine [cytosol] + glycine [extracellular] ⇌ alanine [extracellular] + glycine [cytosol]
   Genes: SLC7A5 or SLC7A10 or SLC3A2
   Evidence: PMID 14770309, 14770310

404. MAR05077
   alanine [extracellular] → alanine [cytosol]
   Genes: (SLC7A8 and SLC3A2) or SLC7A2 or SLC7A5 or SLC36A1 or SLC7A10 or SLC7A1 or SLC43A1 or SLC7A7 or SLC7A3 or SLC43A2
   Evidence: PMID 12930836, 16288981, 911815, 10049700, 10574970, 11389679, 11557028, 11564694, 12824232, 14574404 Closed in the default model.

405. MAR05473
   alanine [cytosol] + glutamine [extracellular] ⇌ alanine [extracellular] + glutamine [cytosol]
   Genes: SLC7A5 or SLC7A10 or SLC3A2
   Evidence: PMID 14770309, 14770310

406. MAR05305
   alanine [extracellular] + Na+ [extracellular] → alanine [cytosol] + Na+ [cytosol]
   Genes: SLC7A2 or SLC6A15 or SLC1A5 or SLC38A1 or SLC1A4 or SLC38A2 or SLC38A4 or SLC7A1 or SLC7A3 or SLC6A19 or SLC6A14
   Evidence: PMID 12845534, 10823827, 11452978, 15632147 Closed in the default model.

407. MAR05474
   alanine [cytosol] + serine [extracellular] ⇌ alanine [extracellular] + serine [cytosol]
   Genes: SLC7A5
   Evidence: PMID 14770309, 14770310

408. MAR05307
   alanine [extracellular] + H+ [cytosol] + 2 Na+ [extracellular] → alanine [cytosol] + H+ [extracellular] + 2 Na+ [cytosol]
   Genes: SLC38A5 or SLC38A3 Closed in the default model.

409. MAR05475
   alanine [cytosol] + methionine [extracellular] ⇌ alanine [extracellular] + methionine [cytosol]
   Genes: SLC7A5
   Evidence: PMID 14770309, 14770310

410. MAR05476
   alanine [cytosol] + tryptophan [extracellular] ⇌ alanine [extracellular] + tryptophan [cytosol]
   Genes: SLC7A5
   Evidence: PMID 14770309, 14770310

411. MAR05477
   alanine [cytosol] + phenylalanine [extracellular] ⇌ alanine [extracellular] + phenylalanine [cytosol]
   Genes: SLC7A5
   Evidence: PMID 14770309, 14770310

412. MAR05478
   alanine [cytosol] + tyrosine [extracellular] ⇌ alanine [extracellular] + tyrosine [cytosol]
   Genes: SLC7A5
   Evidence: PMID 14770309, 14770310

413. MAR05479
   alanine [cytosol] + cysteine [extracellular] ⇌ alanine [extracellular] + cysteine [cytosol]
   Genes: SLC7A5
   Evidence: PMID 14770309, 14770310

414. MAR05480
   alanine [cytosol] + leucine [extracellular] ⇌ alanine [extracellular] + leucine [cytosol]
   Genes: SLC7A5
   Evidence: PMID 14770309, 14770310

415. MAR05481
   alanine [cytosol] + proline [extracellular] ⇌ alanine [extracellular] + proline [cytosol]
   Genes: SLC7A5
   Evidence: PMID 14770309, 14770310

416. MAR05482
   alanine [cytosol] + asparagine [extracellular] ⇌ alanine [extracellular] + asparagine [cytosol]
   Genes: SLC7A5
   Evidence: PMID 14770309, 14770310

417. MAR05483
   alanine [cytosol] + valine [extracellular] ⇌ alanine [extracellular] + valine [cytosol]
   Genes: SLC7A5
   Evidence: PMID 14770309, 14770310

418. MAR05484
   alanine [cytosol] + threonine [extracellular] ⇌ alanine [extracellular] + threonine [cytosol]
   Genes: SLC7A5
   Evidence: PMID 14770309, 14770310

419. MAR05485
   alanine [cytosol] + homoserine [extracellular] ⇌ alanine [extracellular] + homoserine [cytosol]
   Genes: SLC7A5
   Evidence: PMID 14770309, 14770310

420. MAR05486
   alanine [cytosol] + isoleucine [extracellular] ⇌ alanine [extracellular] + isoleucine [cytosol]
   Genes: SLC7A5
   Evidence: PMID 14770309, 14770310

421. MAR05602
   alanine [extracellular] + glycine [cytosol] + Na+ [extracellular] → alanine [cytosol] + glycine [extracellular] + Na+ [cytosol]
   Genes: SLC7A6 or SLC7A5
   Evidence: PMID 14770309, 14770310

422. MAR05587
   alanine [cytosol] + glycine [extracellular] + Na+ [extracellular] → alanine [extracellular] + glycine [cytosol] + Na+ [cytosol]
   Genes: SLC7A6 or SLC7A5
   Evidence: PMID 14770309, 14770310

423. MAR05603
   alanine [extracellular] + glutamine [cytosol] + Na+ [extracellular] → alanine [cytosol] + glutamine [extracellular] + Na+ [cytosol]
   Genes: SLC7A6 or SLC1A5
   Evidence: PMID 14770309, 14770310

424. MAR05618
   alanine [cytosol] + glutamine [extracellular] + Na+ [extracellular] → alanine [extracellular] + glutamine [cytosol] + Na+ [cytosol]
   Genes: SLC7A6 or SLC1A5
   Evidence: PMID 14770309, 14770310

425. MAR05604
   alanine [extracellular] + Na+ [extracellular] + serine [cytosol] → alanine [cytosol] + Na+ [cytosol] + serine [extracellular]
   Genes: SLC7A6 or SLC1A5 or SLC1A4
   Evidence: PMID 14770309, 14770310

426. MAR05633
   alanine [cytosol] + Na+ [extracellular] + serine [extracellular] → alanine [extracellular] + Na+ [cytosol] + serine [cytosol]
   Genes: SLC7A6 or SLC1A5 or SLC1A4
   Evidence: PMID 14770309, 14770310

427. MAR05605
   alanine [extracellular] + methionine [cytosol] + Na+ [extracellular] → alanine [cytosol] + methionine [extracellular] + Na+ [cytosol]
   Genes: SLC7A6 or SLC7A5
   Evidence: PMID 14770309, 14770310

428. MAR05648
   alanine [cytosol] + methionine [extracellular] + Na+ [extracellular] → alanine [extracellular] + methionine [cytosol] + Na+ [cytosol]
   Genes: SLC7A6 or SLC7A5
   Evidence: PMID 14770309, 14770310

429. MAR05606
   alanine [extracellular] + Na+ [extracellular] + tryptophan [cytosol] → alanine [cytosol] + Na+ [cytosol] + tryptophan [extracellular]
   Genes: SLC7A6 or SLC7A5
   Evidence: PMID 14770309, 14770310

430. MAR05663
   alanine [cytosol] + Na+ [extracellular] + tryptophan [extracellular] → alanine [extracellular] + Na+ [cytosol] + tryptophan [cytosol]
   Genes: SLC7A6 or SLC7A5
   Evidence: PMID 14770309, 14770310

431. MAR05607
   alanine [extracellular] + Na+ [extracellular] + phenylalanine [cytosol] → alanine [cytosol] + Na+ [cytosol] + phenylalanine [extracellular]
   Genes: SLC7A6 or SLC7A5
   Evidence: PMID 14770309, 14770310

432. MAR05678
   alanine [cytosol] + Na+ [extracellular] + phenylalanine [extracellular] → alanine [extracellular] + Na+ [cytosol] + phenylalanine [cytosol]
   Genes: SLC7A6
   Evidence: PMID 14770309, 14770310

433. MAR05608
   alanine [extracellular] + Na+ [extracellular] + tyrosine [cytosol] → alanine [cytosol] + Na+ [cytosol] + tyrosine [extracellular]
   Genes: SLC7A6 or SLC7A5
   Evidence: PMID 14770309, 14770310

434. MAR05693
   alanine [cytosol] + Na+ [extracellular] + tyrosine [extracellular] → alanine [extracellular] + Na+ [cytosol] + tyrosine [cytosol]
   Genes: SLC7A6
   Evidence: PMID 14770309, 14770310

435. MAR05609
   alanine [extracellular] + cysteine [cytosol] + Na+ [extracellular] → alanine [cytosol] + cysteine [extracellular] + Na+ [cytosol]
   Genes: SLC7A6 or SLC1A5 or SLC1A4
   Evidence: PMID 14770309, 14770310

436. MAR05708
   alanine [cytosol] + cysteine [extracellular] + Na+ [extracellular] → alanine [extracellular] + cysteine [cytosol] + Na+ [cytosol]
   Genes: SLC7A6 or SLC1A5 or SLC1A4
   Evidence: PMID 14770309, 14770310

437. MAR05610
   alanine [extracellular] + leucine [cytosol] + Na+ [extracellular] → alanine [cytosol] + leucine [extracellular] + Na+ [cytosol]
   Genes: SLC7A6 or SLC7A5
   Evidence: PMID 14770309, 14770310

438. MAR05723
   alanine [cytosol] + leucine [extracellular] + Na+ [extracellular] → alanine [extracellular] + leucine [cytosol] + Na+ [cytosol]
   Genes: SLC7A6
   Evidence: PMID 14770309, 14770310

439. MAR05611
   alanine [extracellular] + Na+ [extracellular] + proline [cytosol] → alanine [cytosol] + Na+ [cytosol] + proline [extracellular]
   Genes: SLC7A6 or SLC7A5
   Evidence: PMID 14770309, 14770310

440. MAR05738
   alanine [cytosol] + Na+ [extracellular] + proline [extracellular] → alanine [extracellular] + Na+ [cytosol] + proline [cytosol]
   Genes: SLC7A6
   Evidence: PMID 14770309, 14770310

441. MAR05612
   alanine [extracellular] + asparagine [cytosol] + Na+ [extracellular] → alanine [cytosol] + asparagine [extracellular] + Na+ [cytosol]
   Genes: SLC7A6 or SLC1A5
   Evidence: PMID 14770309, 14770310

442. MAR05753
   alanine [cytosol] + asparagine [extracellular] + Na+ [extracellular] → alanine [extracellular] + asparagine [cytosol] + Na+ [cytosol]
   Genes: SLC7A6 or SLC1A5
   Evidence: PMID 14770309, 14770310

443. MAR05613
   alanine [extracellular] + Na+ [extracellular] + valine [cytosol] → alanine [cytosol] + Na+ [cytosol] + valine [extracellular]
   Genes: SLC7A6 or SLC7A5
   Evidence: PMID 14770309, 14770310

444. MAR05768
   alanine [cytosol] + Na+ [extracellular] + valine [extracellular] → alanine [extracellular] + Na+ [cytosol] + valine [cytosol]
   Genes: SLC7A6
   Evidence: PMID 14770309, 14770310

445. MAR05614
   alanine [extracellular] + Na+ [extracellular] + threonine [cytosol] → alanine [cytosol] + Na+ [cytosol] + threonine [extracellular]
   Genes: SLC7A6 or SLC1A5 or SLC1A4
   Evidence: PMID 14770309, 14770310

446. MAR05783
   alanine [cytosol] + Na+ [extracellular] + threonine [extracellular] → alanine [extracellular] + Na+ [cytosol] + threonine [cytosol]
   Genes: SLC7A6 or SLC1A5 or SLC1A4
   Evidence: PMID 14770309, 14770310

447. MAR05615
   alanine [extracellular] + homoserine [cytosol] + Na+ [extracellular] → alanine [cytosol] + homoserine [extracellular] + Na+ [cytosol]
   Genes: SLC7A6 or SLC7A5
   Evidence: PMID 14770309, 14770310

448. MAR05798
   alanine [cytosol] + homoserine [extracellular] + Na+ [extracellular] → alanine [extracellular] + homoserine [cytosol] + Na+ [cytosol]
   Genes: SLC7A6
   Evidence: PMID 14770309, 14770310

449. MAR05616
   alanine [extracellular] + isoleucine [cytosol] + Na+ [extracellular] → alanine [cytosol] + isoleucine [extracellular] + Na+ [cytosol]
   Genes: SLC7A6 or SLC7A5
   Evidence: PMID 14770309, 14770310

450. MAR05813
   alanine [cytosol] + isoleucine [extracellular] + Na+ [extracellular] → alanine [extracellular] + isoleucine [cytosol] + Na+ [cytosol]
   Genes: SLC7A6
   Evidence: PMID 14770309, 14770310

451. MAR05832
   alanine [extracellular] + lysine [cytosol] + Na+ [extracellular] → alanine [cytosol] + lysine [extracellular] + Na+ [cytosol]
   Genes: SLC7A6
   Evidence: PMID 14770309, 14770310

452. MAR05908
   alanine [cytosol] + lysine [extracellular] → alanine [extracellular] + lysine [cytosol]
   Genes: SLC7A9 and SLC7A6 and SLC3A1
   Evidence: PMID 14770309, 14770310

453. MAR05833
   alanine [extracellular] + arginine [cytosol] + Na+ [extracellular] → alanine [cytosol] + arginine [extracellular] + Na+ [cytosol]
   Genes: SLC7A6
   Evidence: PMID 14770309, 14770310

454. MAR05924
   alanine [cytosol] + arginine [extracellular] → alanine [extracellular] + arginine [cytosol]
   Genes: SLC7A9 and SLC7A6 and SLC3A1
   Evidence: PMID 14770309, 14770310

455. MAR05834
   alanine [extracellular] + Na+ [extracellular] + ornithine [cytosol] → alanine [cytosol] + Na+ [cytosol] + ornithine [extracellular]
   Genes: SLC7A6
   Evidence: PMID 14770309, 14770310

456. MAR05940
   alanine [cytosol] + ornithine [extracellular] → alanine [extracellular] + ornithine [cytosol]
   Genes: SLC7A9 and SLC7A6 and SLC3A1
   Evidence: PMID 14770309, 14770310

457. MAR05835
   alanine [extracellular] + histidine [cytosol] + Na+ [extracellular] → alanine [cytosol] + histidine [extracellular] + Na+ [cytosol]
   Genes: SLC7A6
   Evidence: PMID 14770309, 14770310

458. MAR05956
   alanine [cytosol] + histidine [extracellular] → alanine [extracellular] + histidine [cytosol]
   Genes: SLC7A9 and SLC7A6 and SLC3A1
   Evidence: PMID 14770309, 14770310

459. MAR05836
   alanine [extracellular] + citrulline [cytosol] + Na+ [extracellular] → alanine [cytosol] + citrulline [extracellular] + Na+ [cytosol]
   Genes: SLC7A6
   Evidence: PMID 14770309, 14770310

460. MAR05972
   alanine [cytosol] + citrulline [extracellular] → alanine [extracellular] + citrulline [cytosol]
   Genes: SLC7A9 and SLC7A6 and SLC3A1
   Evidence: PMID 14770309, 14770310

461. MAR06372
   alanine [extracellular] + H+ [extracellular] → alanine [cytosol] + H+ [cytosol]
   Genes: SLC36A1 or SLC36A4 or SLC36A3 or SLC36A2
   Evidence: PMID 12748860 Closed in the default model.

462. MAR05113
   alanine [cytosol] → alanine [mitochondria]
   Genes: SFXN1
   Evidence: PMID 30442778

463. MAR04790
   alanine [cytosol] → alanine [peroxisome] Closed in the default model.

464. L-Alanine Reversible Transport via Proton Symport, Lysosomal
   alanine [lysosome] + H+ [lysosome] ⇌ alanine [cytosol] + H+ [cytosol]
   Genes: SLC36A1
   Evidence: PMID 11390972, 11959859

465. Transport of L-Cystine in Exchange of L-Alanine by B0, +At Transporter
   alanine [cytosol] + cystine [extracellular] → alanine [extracellular] + cystine [cytosol]
   Genes: SLC7A9 and SLC3A1
   Evidence: PMID 10958334, 19184091, 18195088, 11546643 Closed in the default model.

466. MAR09605
   alanine [extracellular] + H+ [cytosol] + Na+ [extracellular] → alanine [cytosol] + H+ [extracellular] + Na+ [cytosol]
   Genes: SLC38A5

467. Transport of Alanine by Y+Lat1 Or Y+Lat2 with Symporter of H
   alanine [extracellular] + arginine [cytosol] + H+ [extracellular] → alanine [cytosol] + arginine [extracellular] + H+ [cytosol]
   Genes: (SLC7A6 and SLC3A2) or (SLC7A7 and SLC3A2)
   Evidence: PMID 11546643, 18195088

468. MAR05068
   arginine [extracellular] → arginine [cytosol]
   Genes: SLC7A2 or SLC38A4 or SLC7A1 or SLC7A3
   Evidence: PMID 17466261, 7718542, 10049700, 10072483, 10391915, 10574970, 11004451, 11311135, 11389679, 11557028, 11564694, 11742812, 11827462, 12117417, 12824232, 14574404, 14770310, 7690540, 9751058, 9759917, 12883891, 16288981, 1904693, 4424190, 6432599, 9868191, 15465786, 16082501 Closed in the default model.

469. MAR05578
   arginine [cytosol] + lysine [extracellular] ⇌ arginine [extracellular] + lysine [cytosol]
   Genes: SLC7A6 or SLC7A5 or SLC3A2
   Evidence: PMID 14770309, 14770310

470. MAR05582
   arginine [cytosol] + ornithine [extracellular] ⇌ arginine [extracellular] + ornithine [cytosol]
   Genes: SLC7A6 or SLC7A5
   Evidence: PMID 14770309, 14770310

471. MAR05583
   arginine [cytosol] + histidine [extracellular] ⇌ arginine [extracellular] + histidine [cytosol]
   Genes: SLC7A6 or SLC7A5
   Evidence: PMID 14770309, 14770310

472. MAR05584
   arginine [cytosol] + citrulline [extracellular] ⇌ arginine [extracellular] + citrulline [cytosol]
   Genes: SLC7A6 or SLC7A5
   Evidence: PMID 14770309, 14770310

473. MAR05923
   arginine [extracellular] + glycine [cytosol] → arginine [cytosol] + glycine [extracellular]
   Genes: SLC7A9 and SLC7A6 and SLC3A1
   Evidence: PMID 14770309, 14770310

474. MAR05828
   arginine [cytosol] + glycine [extracellular] + Na+ [extracellular] → arginine [extracellular] + glycine [cytosol] + Na+ [cytosol]
   Genes: SLC7A6
   Evidence: PMID 14770309, 14770310

475. MAR05925
   arginine [extracellular] + glutamine [cytosol] → arginine [cytosol] + glutamine [extracellular]
   Genes: SLC7A9 and SLC7A6 and SLC3A1
   Evidence: PMID 14770309, 14770310

476. MAR05838
   arginine [cytosol] + glutamine [extracellular] + Na+ [extracellular] → arginine [extracellular] + glutamine [cytosol] + Na+ [cytosol]
   Genes: SLC7A6
   Evidence: PMID 14770309, 14770310

477. MAR05926
   arginine [extracellular] + serine [cytosol] → arginine [cytosol] + serine [extracellular]
   Genes: SLC7A9 and SLC7A6 and SLC3A1
   Evidence: PMID 14770309, 14770310

478. MAR05843
   arginine [cytosol] + Na+ [extracellular] + serine [extracellular] → arginine [extracellular] + Na+ [cytosol] + serine [cytosol]
   Genes: SLC7A6
   Evidence: PMID 14770309, 14770310

479. MAR05927
   arginine [extracellular] + methionine [cytosol] → arginine [cytosol] + methionine [extracellular]
   Genes: SLC7A9 and SLC7A6 and SLC3A1
   Evidence: PMID 14770309, 14770310

480. MAR05848
   arginine [cytosol] + methionine [extracellular] + Na+ [extracellular] → arginine [extracellular] + methionine [cytosol] + Na+ [cytosol]
   Genes: SLC7A6
   Evidence: PMID 14770309, 14770310

481. MAR05928
   arginine [extracellular] + tryptophan [cytosol] → arginine [cytosol] + tryptophan [extracellular]
   Genes: SLC7A9 and SLC7A6 and SLC3A1
   Evidence: PMID 14770309, 14770310

482. MAR05853
   arginine [cytosol] + Na+ [extracellular] + tryptophan [extracellular] → arginine [extracellular] + Na+ [cytosol] + tryptophan [cytosol]
   Genes: SLC7A6
   Evidence: PMID 14770309, 14770310

483. MAR05929
   arginine [extracellular] + phenylalanine [cytosol] → arginine [cytosol] + phenylalanine [extracellular]
   Genes: SLC7A9 and SLC7A6 and SLC3A1
   Evidence: PMID 14770309, 14770310

484. MAR05858
   arginine [cytosol] + Na+ [extracellular] + phenylalanine [extracellular] → arginine [extracellular] + Na+ [cytosol] + phenylalanine [cytosol]
   Genes: SLC7A6
   Evidence: PMID 14770309, 14770310

485. MAR05930
   arginine [extracellular] + tyrosine [cytosol] → arginine [cytosol] + tyrosine [extracellular]
   Genes: SLC7A9 and SLC7A6 and SLC3A1
   Evidence: PMID 14770309, 14770310

486. MAR05863
   arginine [cytosol] + Na+ [extracellular] + tyrosine [extracellular] → arginine [extracellular] + Na+ [cytosol] + tyrosine [cytosol]
   Genes: SLC7A6
   Evidence: PMID 14770309, 14770310

487. MAR05931
   arginine [extracellular] + cysteine [cytosol] → arginine [cytosol] + cysteine [extracellular]
   Genes: SLC7A9 and SLC7A6 and SLC3A1
   Evidence: PMID 14770309, 14770310

488. MAR05868
   arginine [cytosol] + cysteine [extracellular] + Na+ [extracellular] → arginine [extracellular] + cysteine [cytosol] + Na+ [cytosol]
   Genes: SLC7A6
   Evidence: PMID 14770309, 14770310

489. MAR05932
   arginine [extracellular] + leucine [cytosol] → arginine [cytosol] + leucine [extracellular]
   Genes: SLC7A9 and SLC7A6 and SLC3A1
   Evidence: PMID 14770309, 14770310

490. MAR05873
   arginine [cytosol] + leucine [extracellular] + Na+ [extracellular] → arginine [extracellular] + leucine [cytosol] + Na+ [cytosol]
   Genes: SLC7A6 or SLC7A7 or SLC3A2
   Evidence: PMID 14770309, 14770310 Closed in the default model.

491. MAR05933
   arginine [extracellular] + proline [cytosol] → arginine [cytosol] + proline [extracellular]
   Genes: SLC7A9 and SLC7A6 and SLC3A1
   Evidence: PMID 14770309, 14770310

492. MAR05878
   arginine [cytosol] + Na+ [extracellular] + proline [extracellular] → arginine [extracellular] + Na+ [cytosol] + proline [cytosol]
   Genes: SLC7A6
   Evidence: PMID 14770309, 14770310

493. MAR05934
   arginine [extracellular] + asparagine [cytosol] → arginine [cytosol] + asparagine [extracellular]
   Genes: SLC7A9 and SLC7A6 and SLC3A1
   Evidence: PMID 14770309, 14770310

494. MAR05883
   arginine [cytosol] + asparagine [extracellular] + Na+ [extracellular] → arginine [extracellular] + asparagine [cytosol] + Na+ [cytosol]
   Genes: SLC7A6
   Evidence: PMID 14770309, 14770310

495. MAR05935
   arginine [extracellular] + valine [cytosol] → arginine [cytosol] + valine [extracellular]
   Genes: SLC7A9 and SLC7A6 and SLC3A1
   Evidence: PMID 14770309, 14770310

496. MAR05888
   arginine [cytosol] + Na+ [extracellular] + valine [extracellular] → arginine [extracellular] + Na+ [cytosol] + valine [cytosol]
   Genes: SLC7A6
   Evidence: PMID 14770309, 14770310

497. MAR05936
   arginine [extracellular] + threonine [cytosol] → arginine [cytosol] + threonine [extracellular]
   Genes: SLC7A9 and SLC7A6 and SLC3A1
   Evidence: PMID 14770309, 14770310

498. MAR05893
   arginine [cytosol] + Na+ [extracellular] + threonine [extracellular] → arginine [extracellular] + Na+ [cytosol] + threonine [cytosol]
   Genes: SLC7A6
   Evidence: PMID 14770309, 14770310

499. MAR05937
   arginine [extracellular] + homoserine [cytosol] → arginine [cytosol] + homoserine [extracellular]
   Genes: SLC7A9 and SLC7A6 and SLC3A1
   Evidence: PMID 14770309, 14770310

500. MAR05898
   arginine [cytosol] + homoserine [extracellular] + Na+ [extracellular] → arginine [extracellular] + homoserine [cytosol] + Na+ [cytosol]
   Genes: SLC7A6
   Evidence: PMID 14770309, 14770310